Cofactor and Prosthetic Group Metabolism in an organism or community that the file does not name
Subsystem of SRR9220300.asm1 (Gibbons-Lab/2021_microbiome_course_data), a genome-scale metabolic model of an organism or community that the file does not name. It holds 17 reactions and 15 genes.
The model file names no subsystems; reactions are grouped by the subsystem or pathway that their identifiers have in BiGG, VMH, KEGG or MetaCyc, so a group may be only a fragment of its pathway.

1. 4-(cytidine 5'-diphospho)-2-C-methyl-D-erythritol kinase
   4-(cytidine 5'-diphospho)-2-C-methyl-D-erythritol + ATP => 2-phospho-4-(cytidine 5'-diphospho)-2-C-methyl-D-erythritol + ADP + H+  (cytosol)
   Genes: k141_76_17

2. Dephospho-CoA kinase
   ATP + Dephospho-CoA => ADP + CoA + H+  (cytosol)
   Genes: k141_37_8

3. GTP cyclohydrolase II
   GTP + 3 H2O => 2 5 Diamino 6 hydroxy 4 5 phosphoribosylamino pyrimidine + Formate + 2 H+ + Diphosphate  (cytosol)

4. ATP:GTP 3'-diphosphotransferase, EC 2.7.6.5
   ATP + GTP => AMP + Guanosine 3'-diphosphate 5'-triphosphate + H+  (cytosol)
   Genes: k141_9_20 or k141_9_54

5. Hydroxymethylpyrimidine kinase (ATP)
   4-Amino-5-hydroxymethyl-2-methylpyrimidine + ATP => 4-Amino-2-methyl-5-phosphomethylpyrimidine + ADP + H+  (cytosol)
   Genes: k141_15_78

6. Lipoate-ATP adenylate transferase
   ATP + H+ + Lipoate => Lipoyl-AMP + Diphosphate  (cytosol)
   Genes: k141_63_50

7. NAD kinase
   ATP + NAD+ => ADP + NADP+ + H+  (cytosol)
   Genes: k141_73_49

8. Pyridoxal kinase
   ATP + Pyridoxal => ADP + Pyridoxal 5'-phosphate + H+  (cytosol)
   Genes: k141_15_78

9. Riboflavin kinase
   ATP + Riboflavin C17H20N4O6 => ADP + FMN C17H19N4O9P + H+  (cytosol)
   Genes: k141_22_41

10. FMN adenylyltransferase
   ATP + FMN C17H19N4O9P + H+ => FAD + Diphosphate  (cytosol)
   Genes: k141_22_41

11. Staphyloferrin A Mediated Iron Acquisition
   Fe2+ + Staphyloferrin A <=> Iron bound extracellular staphyloferrin A  (extracellular space)
   Genes: k141_37_3

12. Staphyloferrin B Mediated Iron Acquisition
   Fe2+ + Staphyloferrin B <=> Iron bound extracellular staphyloferrin B  (extracellular space)
   Genes: k141_37_3

13. Hydrogen peroxide reductase (thioredoxin), EC 1.11.1.15, 1.11.1.16
   Hydrogen peroxide + Reduced thioredoxin => 2 H2O + Oxidized thioredoxin  (cytosol)
   Genes: k141_60_10 or k141_63_58 or k141_79_9 or (k141_63_58 and k141_79_9)

14. Thiazole phosphate synthesis
   ATP + L-Cysteine + 1-deoxy-D-xylulose 5-phosphate + L-Tyrosine => 4-Hydroxy-benzyl alcohol + 4-Methyl-5-(2-phosphoethyl)-thiazole + L-Alanine + AMP + CO2 + H2O + Diphosphate + H+  (cytosol)
   Genes: k141_54_96

15. Glycine-cleavage complex
   GcvH N6-(lipoyl)lysine + Glycine + H+ => CO2 + S-Aminomethyldihydrolipoylprotein (gcvH)  (cytosol)
   Genes: k141_63_54

16. Glycine cleavage complex
   S-Aminomethyldihydrolipoylprotein (gcvH) + 5,6,7,8-Tetrahydrofolate => Dihydrolipolprotein (gcvH) + 5,10-Methylenetetrahydrofolate + Ammonium  (cytosol)
   Genes: k141_63_54

17. Glycine-cleavage complex
   Dihydrolipolprotein (gcvH) + NAD+ <=> GcvH N6-(lipoyl)lysine + H+ + NADH  (cytosol)
   Genes: k141_63_54 and k141_73_81